One carbon pool by folate in Bacillus sp. FJAT-44742
Subsystem of 2014005.0 (lanl/friendlyNets), a genome-scale metabolic model of Bacillus sp. FJAT-44742. It holds 8 reactions and 6 genes.
The model file names no subsystems; reactions are grouped by the subsystem or pathway that their identifiers have in BiGG, VMH, KEGG or MetaCyc, so a group may be only a fragment of its pathway.

reaction | equation | compartment | EC | gene rule | PMID
5-methyltetrahydrofolate:NADP+ oxidoreductase | 5-Methyltetrahydrofolate + NADP ⇌ 5-10-Methylenetetrahydrofolate + NADPH + H+ | cytosol | 1.5.1.20 | WP_100398524.1 | -
5,10-methylenetetrahydrofolate:NADP+ oxidoreductase | NADP + 5-10-Methylenetetrahydrofolate ⇌ 5-10-Methenyltetrahydrofolate + NADPH | cytosol | 1.5.1.5 | WP_100398398.1 | -
5,10-Methenyltetrahydrofolate 5-hydrolase(decyclizing) | H2O + 5-10-Methenyltetrahydrofolate ⇌ H+ + 10-Formyltetrahydrofolate | cytosol | 3.5.4.9 | WP_100398398.1 | -
rxn03005 | N-Formyl-GAR + 2 H+ + Tetrahydrofolate ⇌ GAR + H2O + 5-10-Methenyltetrahydrofolate | cytosol | 2.1.2.2 | WP_100397807.1 | -
S-Aminomethyldihydrolipoylprotein:(6S)-tetrahydrofolate aminomethyltransferase (ammonia-forming) | H2O + 5-10-Methenyltetrahydrofolate ⇌ H+ + 5-Formyltetrahydrofolate | cytosol | 2.1.2.10 | WP_100400389.1 | -
5-Formyltetrahydrofolate cyclo-ligase (ADP-forming) | 5-Formyltetrahydrofolate + ATP → ADP + Phosphate + 5-10-Methenyltetrahydrofolate | cytosol | 6.3.3.2 | WP_100398342.1 | -
5,6,7,8-Tetrahydrofolate:NADP+ oxidoreductase | NADP + Tetrahydrofolate ⇌ NADPH + H+ + Dihydrofolate | cytosol | 1.5.1.3 | WP_100400126.1 | -
Dihydrofolate:NADP+ oxidoreductase | Dihydrofolate + NADP ⇌ Folate + NADPH + H+ | cytosol | 1.5.1.3 | WP_100400126.1 | -

Genes: WP_100398524.1, WP_100398398.1, WP_100398342.1, WP_100397807.1, WP_100400389.1, WP_100400126.1